output_orthofinder_from_sf301 (PaulineGHG/aucomana): 5-aminoimidazole ribonucleotide biosynthesis II
Organism: an organism or community that the file does not name
5 reactions and 5 genes.

reaction | equation | compartment | EC | gene rule | PMID
phosphoribosylglycinamide synthetase, GAR synthetase | glycine + 5-phospho-β-D-ribosylamine + ATP => H+ + ADP + phosphate + N1-(5-phospho-β-D-ribosyl)glycinamide | cytosol | - | ECIAI1_4220 | -
phosphoribosylglycinamide formyltransferase 2 | N1-(5-phospho-β-D-ribosyl)glycinamide + formate + ATP => H+ + N2-formyl-N1-(5-phospho-β-D-ribosyl)glycinamide + ADP + phosphate | cytosol | - | ECIAI1_1922 | -
phosphoribosylformyl-glycineamide synthetase, FGAM synthetase | ATP + L-glutamine + N2-formyl-N1-(5-phospho-β-D-ribosyl)glycinamide + H2O => H+ + L-glutamate + ADP + phosphate + 2-(formamido)-N1-(5-phospho-β-D-ribosyl)acetamidine | cytosol | - | ECIAI1_2612 | -
phosphoribosylaminoimidazole synthetase, AIR synthetase | ATP + 2-(formamido)-N1-(5-phospho-β-D-ribosyl)acetamidine => H+ + ADP + phosphate + 5-amino-1-(5-phospho-β-D-ribosyl)imidazole | cytosol | - | ECIAI1_2551 | -
amidophosphoribosyltransferase, PRPP amidotransferase | 5-phospho-β-D-ribosylamine + L-glutamate + diphosphate <=> 5-phospho-α-D-ribose 1-diphosphate + L-glutamine + H2O | cytosol | - | ECIAI1_2389 | -

Genes: ECIAI1_2551, ECIAI1_2612, ECIAI1_1922, ECIAI1_4220, ECIAI1_2389